Cardiolipin Biosynthesis CL(22:5(4Z,7Z,10Z,13Z,16Z)/16:0/18:4(6Z,9Z,12Z,15Z)/18:0) (SMP0233913)

Organism: Homo sapiens
Category: Metabolite Pathway / Metabolic

Reactions among these elements
1. Cytidine triphosphate + PA(22:5(4Z,7Z,10Z,13Z,16Z)/16:0) => Pyrophosphate + CDP-DG(22:5(4Z,7Z,10Z,13Z,16Z)/16:0); catalysed by Phosphatidate cytidylyltransferase 2 (CDS2)
2. Dihydroxyacetone phosphate + NADH => Glycerol 3-phosphate + NAD; catalysed by Glycerol-3-phosphate dehydrogenase [NAD(+)], cytoplasmic (GPD1)
3. CDP-DG(22:5(4Z,7Z,10Z,13Z,16Z)/16:0) + Glycerol 3-phosphate => PGP(22:5(4Z,7Z,10Z,13Z,16Z)/16:0) + Cytidine monophosphate; catalysed by CDP-diacylglycerol--glycerol-3-phosphate 3-phosphatidyltransferase, mitochondrial (PGS1)
4. Osbondoyl-CoA + Glycerol 3-phosphate => Coenzyme A + LysoPA(22:5(4Z,7Z,10Z,13Z,16Z)/0:0); catalysed by Glycerol-3-phosphate acyltransferase (GPAM)

Proteins
Glycerol-3-phosphate dehydrogenase [NAD(+)], cytoplasmic (GPD1, P21695); 1-Acyl-sn-glycerol-3-phosphate acyltransferase epsilon (AGPAT5, Q9NUQ2); Phosphatidate cytidylyltransferase 2 (CDS2, O95674); CDP-diacylglycerol--glycerol-3-phosphate 3-phosphatidyltransferase, mitochondrial (PGS1, Q32NB8); Phosphatidylglycerophosphatase and protein-tyrosine phosphatase 1 (PTPMT1, Q8WUK0); Cardiolipin synthase (CRLS1, Q9UJA2); Glycerol-3-phosphate acyltransferase

Genes in the diagram
GPAM

Metabolites
CDP-DG(22:5(4Z,7Z,10Z,13Z,16Z)/16:0); Coenzyme A; Cytidine monophosphate; Cytidine triphosphate; Dihydroxyacetone phosphate; Glycerol 3-phosphate; Hydrogen Ion; LysoPA(22:5(4Z,7Z,10Z,13Z,16Z)/0:0); NAD; NADH; Osbondoyl-CoA; PA(22:5(4Z,7Z,10Z,13Z,16Z)/16:0); PG(16:0/16:0); PGP(22:5(4Z,7Z,10Z,13Z,16Z)/16:0); Phosphate; Pyrophosphate; Water

Summary
Cardiolipin (CL) is an important component of the inner mitochondrial membrane where it constitutes about 20% of the total lipid composition. It is essential for the optimal function of numerous enzymes that are involved in mitochondrial energy metabolism (Wikipedia). Cardiolipin biosynthesis occurs mainly in the mitochondria, but there also exists an alternative synthesis route for CDP-diacylglycerol that takes place in the endoplasmic reticulum. This second route may supplement this pathway. All membrane-localized enzymes are coloured dark green in the image. First, dihydroxyacetone phosphate (or glycerone phosphate) from glycolysis is used by the cytosolic enzyme glycerol-3-phosphate dehydrogenase [NAD(+)] to synthesize sn-glycerol 3-phosphate. Second, the mitochondrial outer membrane enzyme glycerol-3-phosphate acyltransferase esterifies an acyl-group to the sn-1 position of sn-glycerol 3-phosphate to form 1-acyl-sn-glycerol 3-phosphate (lysophosphatidic acid or LPA). Third, the enzyme 1-acyl-sn-glycerol-3-phosphate acyltransferase converts LPA into phosphatidic acid (PA or 1,2-diacyl-sn-glycerol 3-phosphate) by esterifying an acyl-group to the sn-2 position of the glycerol backbone. PA is then transferred to the inner mitochondrial membrane to continue cardiolipin synthesis. Fourth, magnesium-dependent phosphatidate cytidylyltransferase catalyzes the conversion of PA into CDP-diacylglycerol. Fifth, CDP-diacylglycerol--glycerol-3-phosphate 3-phosphatidyltransferase synthesizes phosphatidylglycerophosphate (PGP). Sixth, phosphatidylglycerophosphatase and protein-tyrosine phosphatase dephosphorylates PGP to form phosphatidylglycerol (PG). Last, cardiolipin synthase catalyzes the synthesis of cardiolipin by transferring a phosphatidyl group from a second CDP-diacylglycerol to PG. It requires a divalent metal cation cofactor.

References
PMID 16678169, PMID 21173190, PMID 22409430, PMID 16460752, PMID 24549054, PMID 7772607, PMID 14702039, PMID 17974005